Glycerophospholipid metabolism in Acinetobacter baumannii ACICU (part 2 of 2)
Subsystem of AGORA2 Acinetobacter baumannii ACICU, a genome-scale metabolic model of Acinetobacter baumannii ACICU, version 2.01. It holds 182 reactions and 24 genes.

96. isotetradecanoyl-phosphatidate cytidylyltransferase (DASYNI14), EC 2.7.7.41
   CTP + H+ + 1,2-diisotetradecanoyl-sn-glycerol 3-phosphate (12-methyl-tridecanoyl, iso-C14) -> CDP-1,2-diisotetradecanoylglycerol (12-methyl-tridecanoyl, iso-C14) + Diphosphate  (cytosol)
   Genes: ACICU_RS10520

97. isotetradecanoyl-CDPdiacylglycerolsn-glycerol-3-phosphate 3-phosphatidyltransferase (PGSAI14), EC 2.7.8.5
   CDP-1,2-diisotetradecanoylglycerol (12-methyl-tridecanoyl, iso-C14) + Glycerol 3-phosphate -> CMP + H+ + Phosphatidylglycerophosphate (12-methyltridecanoyl, iso-C14)  (cytosol)
   Genes: ACICU_RS01740

98. isotetradecanoyl-Phosphatidylglycerophosphate phosphohydrolase (PGPPI14), EC 3.1.3.27
   H2O + Phosphatidylglycerophosphate (12-methyltridecanoyl, iso-C14) -> Phosphatidylglycerol (12-methyltridecanoyl, iso-C14) + phosphate  (cytosol)
   Genes: ACICU_RS17995

99. isotetradecanoyl-CDPdiacylglycerol-serine O-phosphatidyltransferase (PSSAI14), EC 2.7.8.8
   CDP-1,2-diisotetradecanoylglycerol (12-methyl-tridecanoyl, iso-C14) + L-serine -> CMP + H+ + Phosphatidylserine (12-methyl-tridecanoyl, iso-C14)  (cytosol)
   Genes: ACICU_RS16090

100. isotetradecanoyl-phosphatidylserine decarboxylase (PSDI14), EC 4.1.1.65
   H+ + Phosphatidylserine (12-methyl-tridecanoyl, iso-C14) -> CO2 + Phosphatidylethanolamine (12-methyl-tridecanoyl, iso-C14)  (cytosol)
   Genes: ACICU_RS17925

101. isopentadecanoyl-glycerol-3-phosphate O-acyltransferase (G3PATI15), EC 2.3.1.15
   Glycerol 3-phosphate + H+ + fa3coa,Iso-C15:0 CoA Isopentadecanoyl-CoA -> 1-isopentadecanoyl-sn-glycerol 3-phosphate (13-methyl-tetradecanoyl, iso-C15) + CoA  (cytosol)
   Genes: ACICU_RS16470

102. isopentadecanoyl-1-acylglycerol-3-phosphate O-acyltransferase (ACOAAGPATI15), EC 2.3.1.51
   1-isopentadecanoyl-sn-glycerol 3-phosphate (13-methyl-tetradecanoyl, iso-C15) + fa3coa,Iso-C15:0 CoA Isopentadecanoyl-CoA -> CoA + H+ + 1,2-diisopentadecanoyl-sn-glycerol 3-phosphate (13-methyl-tetradecanoyl, iso-C15)  (cytosol)
   Genes: ACICU_RS15000 or ACICU_RS15940

103. isopentadecanoyl-phosphatidate cytidylyltransferase (DASYNI15), EC 2.7.7.41
   CTP + H+ + 1,2-diisopentadecanoyl-sn-glycerol 3-phosphate (13-methyl-tetradecanoyl, iso-C15) -> CDP-1,2-diisopentadecanoylglycerol (13-methyl-tetradecanoyl, iso-C15) + Diphosphate  (cytosol)
   Genes: ACICU_RS10520

104. isopentadecanoyl-CDPdiacylglycerolsn-glycerol-3-phosphate 3-phosphatidyltransferase (PGSAI15), EC 2.7.8.5
   CDP-1,2-diisopentadecanoylglycerol (13-methyl-tetradecanoyl, iso-C15) + Glycerol 3-phosphate -> CMP + H+ + Phosphatidylglycerophosphate (13-methyltetradecanoyl, iso-C15)  (cytosol)
   Genes: ACICU_RS01740

105. isopentadecanoyl-Phosphatidylglycerophosphate phosphohydrolase (PGPPI15), EC 3.1.3.27
   H2O + Phosphatidylglycerophosphate (13-methyltetradecanoyl, iso-C15) -> Phosphatidylglycerol (13-methyltetradecanoyl, iso-C15) + phosphate  (cytosol)
   Genes: ACICU_RS17995

106. isopentadecanoyl-CDPdiacylglycerol-serine O-phosphatidyltransferase (PSSAI15), EC 2.7.8.8
   CDP-1,2-diisopentadecanoylglycerol (13-methyl-tetradecanoyl, iso-C15) + L-serine -> CMP + H+ + Phosphatidylserine (13-methyl-tetradecanoyl, iso-C15)  (cytosol)
   Genes: ACICU_RS16090

107. isopentadecanoyl-phosphatidylserine decarboxylase (PSDI15), EC 4.1.1.65
   H+ + Phosphatidylserine (13-methyl-tetradecanoyl, iso-C15) -> CO2 + Phosphatidylethanolamine (13-methyl-tetradecanoyl, iso-C15)  (cytosol)
   Genes: ACICU_RS17925

108. isohexadecanoyl-glycerol-3-phosphate O-acyltransferase (G3PATI16), EC 2.3.1.15
   Glycerol 3-phosphate + H+ + fa6coa,Iso-C16:0 CoA Isohexadecanoyl-CoA -> 1-isohexadecanoyl-sn-glycerol 3-phosphate (14-methyl-pentadecanoyl, iso-C16) + CoA  (cytosol)
   Genes: ACICU_RS16470

109. isohexadecanoyl-1-acylglycerol-3-phosphate O-acyltransferase (ACOAAGPATI16), EC 2.3.1.51
   1-isohexadecanoyl-sn-glycerol 3-phosphate (14-methyl-pentadecanoyl, iso-C16) + fa6coa,Iso-C16:0 CoA Isohexadecanoyl-CoA -> CoA + H+ + 1,2-diisohexadecanoyl-sn-glycerol 3-phosphate (14-methyl-pentadecanoyl, iso-C16)  (cytosol)
   Genes: ACICU_RS15000 or ACICU_RS15940

110. isohexadecanoyl-phosphatidate cytidylyltransferase (DASYNI16), EC 2.7.7.41
   CTP + H+ + 1,2-diisohexadecanoyl-sn-glycerol 3-phosphate (14-methyl-pentadecanoyl, iso-C16) -> CDP-1,2-diisohexadecanoylglycerol (14-methyl-pentadecanoyl, iso-C16) + Diphosphate  (cytosol)
   Genes: ACICU_RS10520

111. isohexadecanoyl-CDPdiacylglycerolsn-glycerol-3-phosphate 3-phosphatidyltransferase (PGSAI16), EC 2.7.8.5
   CDP-1,2-diisohexadecanoylglycerol (14-methyl-pentadecanoyl, iso-C16) + Glycerol 3-phosphate -> CMP + H+ + Phosphatidylglycerophosphate (14-methylpentadecanoyl, iso-C16)  (cytosol)
   Genes: ACICU_RS01740

112. isohexadecanoyl-Phosphatidylglycerophosphate phosphohydrolase (PGPPI16), EC 3.1.3.27
   H2O + Phosphatidylglycerophosphate (14-methylpentadecanoyl, iso-C16) -> Phosphatidylglycerol (14-methylpentadecanoyl, iso-C16) + phosphate  (cytosol)
   Genes: ACICU_RS17995

113. isohexadecanoyl-CDPdiacylglycerol-serine O-phosphatidyltransferase (PSSAI16), EC 2.7.8.8
   CDP-1,2-diisohexadecanoylglycerol (14-methyl-pentadecanoyl, iso-C16) + L-serine -> CMP + H+ + Phosphatidylserine (14-methyl-pentadecanoyl, iso-C16)  (cytosol)
   Genes: ACICU_RS16090

114. isohexadecanoyl-phosphatidylserine decarboxylase (PSDI16), EC 4.1.1.65
   H+ + Phosphatidylserine (14-methyl-pentadecanoyl, iso-C16) -> CO2 + Phosphatidylethanolamine (14-methyl-pentadecanoyl, iso-C16)  (cytosol)
   Genes: ACICU_RS17925

115. isoheptadecanoyl-glycerol-3-phosphate O-acyltransferase (G3PATI17), EC 2.3.1.15
   Glycerol 3-phosphate + fa11coa, Iso-C17:0 CoA Isoheptadecanoyl-CoA -> 1-isoheptadecanoyl-sn-glycerol 3-phosphate (15-methyl-hexadecanoyl, iso-C17) + CoA  (cytosol)
   Genes: ACICU_RS16470

116. isoheptadecanoyl-1-acylglycerol-3-phosphate O-acyltransferase (ACOAAGPATI17), EC 2.3.1.51
   1-isoheptadecanoyl-sn-glycerol 3-phosphate (15-methyl-hexadecanoyl, iso-C17) + fa11coa, Iso-C17:0 CoA Isoheptadecanoyl-CoA -> CoA + 1,2-diisoheptadecanoyl-sn-glycerol 3-phosphate (15-methyl-hexadecanoyl, iso-C17)  (cytosol)
   Genes: ACICU_RS15000 or ACICU_RS15940

117. isoheptadecanoyl-phosphatidate cytidylyltransferase (DASYNI17), EC 2.7.7.41
   CTP + H+ + 1,2-diisoheptadecanoyl-sn-glycerol 3-phosphate (15-methyl-hexadecanoyl, iso-C17) -> CDP-1,2-diisoheptadecanoylglycerol (15-methyl-hexadecanoyl, iso-C17) + Diphosphate  (cytosol)
   Genes: ACICU_RS10520

118. isoheptadecanoyl-CDPdiacylglycerolsn-glycerol-3-phosphate 3-phosphatidyltransferase (PGSAI17), EC 2.7.8.5
   CDP-1,2-diisoheptadecanoylglycerol (15-methyl-hexadecanoyl, iso-C17) + Glycerol 3-phosphate -> CMP + H+ + Phosphatidylglycerophosphate (15-methyl-hexadecanoyl, iso-C17)  (cytosol)
   Genes: ACICU_RS01740

119. isoheptadecanoyl-Phosphatidylglycerophosphate phosphohydrolase (PGPPI17), EC 3.1.3.27
   H2O + Phosphatidylglycerophosphate (15-methyl-hexadecanoyl, iso-C17) -> Phosphatidylglycerol (15-methyl-hexadecanoyl, iso-C17) + phosphate  (cytosol)
   Genes: ACICU_RS17995

120. isoheptadecanoyl-CDPdiacylglycerol-serine O-phosphatidyltransferase (PSSAI17), EC 2.7.8.8
   CDP-1,2-diisoheptadecanoylglycerol (15-methyl-hexadecanoyl, iso-C17) + L-serine -> CMP + H+ + Phosphatidylserine (15-methyl-hexadecanoyl, iso-C17)  (cytosol)
   Genes: ACICU_RS16090

121. isoheptadecanoyl-phosphatidylserine decarboxylase (PSDI17), EC 4.1.1.65
   H+ + Phosphatidylserine (15-methyl-hexadecanoyl, iso-C17) -> CO2 + Phosphatidylethanolamine (15-methyl-hexadecanoyl, iso-C17)  (cytosol)
   Genes: ACICU_RS17925

122. Glycerol-3-Phosphate Dehydrogenase (NAD) (G3PD1), EC 1.1.1.94
   Glycerol 3-phosphate + NAD+ <-> Dihydroxyacetone phosphate + H+ + NADH  (cytosol)
   Genes: ACICU_RS12300

123. Alkaline Phosphatase (ALKP), EC 3.1.3.1
   Dihydroxyacetone phosphate + H2O -> glycerone + phosphate  (cytosol)
   Genes: ACICU_RS02500

124. glycerol-3-phosphate dehydrogenase (NADP) (G3PD2), EC 1.1.1.94
   Glycerol 3-phosphate + NADP+ -> Dihydroxyacetone phosphate + H+ + NADPH  (cytosol)
   Genes: ACICU_RS12300

125. glycerol-3-phosphate dehydrogenase (ubiquinone-8) (G3PD5), EC 1.1.99.5
   Glycerol 3-phosphate + Ubiquinone-8 -> Dihydroxyacetone phosphate + Ubiquinol-8  (cytosol)
   Genes: ACICU_RS14535

126. glycerol-3-phosphate dehydrogenase (menaquinone-8) (G3PD6), EC 1.1.99.5
   Glycerol 3-phosphate + Menaquinone 8 -> Dihydroxyacetone phosphate + Menaquinol 8  (cytosol)
   Genes: ACICU_RS14535

127. glycerol-3-phosphate dehydrogenase (demethylmenaquinone-8) (G3PD7), EC 1.1.99.5
   2-Demethylmenaquinone 8 + Glycerol 3-phosphate -> 2-Demethylmenaquinol 8 + Dihydroxyacetone phosphate  (cytosol)
   Genes: ACICU_RS14535

128. glycerol 3 phosphate dehydrogenase FAD irreversible (G3PD8i)
   FAD + Glycerol 3-phosphate -> Dihydroxyacetone phosphate + FADH2  (cytosol)
   Genes: ACICU_RS14535

129. Phosphatidylserine syntase (n-C14:0) (PSSA140), EC 2.7.8.8
   CDP-1,2-ditetradecanoylglycerol + L-serine -> CMP + H+ + phosphatidylserine (ditetradecanoyl, n-C14:0)  (cytosol)
   Genes: ACICU_RS16090

130. Phosphatidylserine decarboxylase (n-C14:0) (PSD140), EC 4.1.1.65
   H+ + phosphatidylserine (ditetradecanoyl, n-C14:0) -> CO2 + phosphatidylethanolamine (ditetradecanoyl, n-C14:0)  (cytosol)
   Genes: ACICU_RS17925

131. 6-carboxyhexanoate-CoA ligase (CHCOAL), EC 6.2.1.14
   ATP + CoA + Pimelate -> AMP + Pimeloyl-CoA + Diphosphate  (cytosol)

132. diacylglycerol kinase (n-C12:0) (DAGK120), EC 2.7.1.107
   1,2-Diacyl-sn-glycerol (didodecanoyl, n-C12:0) + ATP -> ADP + H+ + 1,2-didodecanoyl-sn-glycerol 3-phosphate  (cytosol)
   Genes: ACICU_RS14500

133. diacylglycerol kinase (n-C14:0) (DAGK140), EC 2.7.1.107
   1,2-Diacyl-sn-glycerol (ditetradecanoyl, n-C14:0) + ATP -> ADP + H+ + 1,2-ditetradecanoyl-sn-glycerol 3-phosphate  (cytosol)
   Genes: ACICU_RS14500

134. diacylglycerol kinase (n-C14:1) (DAGK141), EC 2.7.1.107
   1,2-Diacyl-sn-glycerol (ditetradec-7-enoyl, n-C14:1) + ATP -> ADP + H+ + 1,2-ditetradec-7-enoyl-sn-glycerol 3-phosphate  (cytosol)
   Genes: ACICU_RS14500

135. diacylglycerol kinase (n-C16:0) (DAGK160), EC 2.7.1.107
   1,2-Diacyl-sn-glycerol (dihexadecanoyl, n-C16:0) + ATP -> ADP + H+ + 1,2-dihexadecanoyl-sn-glycerol 3-phosphate  (cytosol)
   Genes: ACICU_RS14500

136. diacylglycerol kinase (n-C16:1) (DAGK161), EC 2.7.1.107
   1,2-Diacyl-sn-glycerol (dihexadec-9-enoyl, n-C16:1) + ATP -> ADP + H+ + 1,2-dihexadec-9-enoyl-sn-glycerol 3-phosphate  (cytosol)
   Genes: ACICU_RS14500

137. diacylglycerol kinase (n-C18:0) (DAGK180), EC 2.7.1.107
   1,2-Diacyl-sn-glycerol (dioctadecanoyl, n-C18:0) + ATP -> ADP + H+ + 1,2-dioctadecanoyl-sn-glycerol 3-phosphate  (cytosol)
   Genes: ACICU_RS14500

138. diacylglycerol kinase (n-C18:1) (DAGK181), EC 2.7.1.107
   1,2-Diacyl-sn-glycerol (dioctadec-11-enoyl, n-C18:1) + ATP -> ADP + H+ + 1,2-dioctadec-11-enoyl-sn-glycerol 3-phosphate  (cytosol)
   Genes: ACICU_RS14500

139. Glycerophosphodiester Phosphodiesterase (Glycerophosphocholine) (GPDDA1), EC 3.1.4.2, 3.1.4.46
   sn-Glycero-3-phosphocholine + H2O -> Choline + Glycerol 3-phosphate + H+  (cytosol)
   Genes: ACICU_RS15595 or ACICU_RS14490 or ACICU_RS01075

140. anteisoheptadecanoyl-Diacylglycerol kinase (IAHDGK), EC 2.7.1.107
   1,2-Dianteisoheptadecanoyl-sn-glycerol + ATP -> ADP + H+ + 1,2-dianteisoheptadecanoyl-sn-glycerol 3-phosphate (14-methyl-hexadecanoyl, anteiso-C17)  (cytosol)
   Genes: ACICU_RS14500

141. anteisopentadecanoyl-Diacylglycerol kinase (IAPDGK), EC 2.7.1.107
   1,2-Dianteisopentadecanoyl-sn-glycerol + ATP -> ADP + H+ + 1,2-dianteisopentadecanoyl-sn-glycerol 3-phosphate (12-methyl-tetradecanoyl, anteiso-C15)  (cytosol)
   Genes: ACICU_RS14500

142. isoheptadecanoyl-Diacylglycerol kinase (IHDGK), EC 2.7.1.107
   1,2-Diisoheptadecanoyl-sn-glycerol + ATP -> ADP + H+ + 1,2-diisoheptadecanoyl-sn-glycerol 3-phosphate (15-methyl-hexadecanoyl, iso-C17)  (cytosol)
   Genes: ACICU_RS14500

143. isohexadecanoyl-Diacylglycerol kinase (IHXDGK), EC 2.7.1.107
   1,2-Diisohexadecanoyl-sn-glycerol + ATP -> ADP + H+ + 1,2-diisohexadecanoyl-sn-glycerol 3-phosphate (14-methyl-pentadecanoyl, iso-C16)  (cytosol)
   Genes: ACICU_RS14500

144. isopentadecanoyl-Diacylglycerol kinase (IPDGK), EC 2.7.1.107
   1,2-Diisopentadecanoyl-sn-glycerol + ATP -> ADP + H+ + 1,2-diisopentadecanoyl-sn-glycerol 3-phosphate (13-methyl-tetradecanoyl, iso-C15)  (cytosol)
   Genes: ACICU_RS14500

145. isotetradecanoyl-Diacylglycerol kinase (ITDGK), EC 2.7.1.107
   1,2-Diisotetradecanoyl-sn-glycerol + ATP -> ADP + H+ + 1,2-diisotetradecanoyl-sn-glycerol 3-phosphate (12-methyl-tridecanoyl, iso-C14)  (cytosol)
   Genes: ACICU_RS14500

146. Lysophospholipase L1 (2-acylglycerophosphoethanolamine, n-C12:0) (LPLIPAL1E120), EC 3.1.1.5
   1-Acyl-sn-glycero-3-phosphoethanolamine (n-C12:0) + H2O -> laurate + sn-Glycero-3-phosphoethanolamine + H+  (cytosol)
   Genes: ACICU_RS12760 or ACICU_RS11490 or ACICU_RS11220 or ACICU_RS12550

147. Glycerophosphodiester phosphodiesterase (Glycerophosphoethanolamine) (GPDDA2), EC 3.1.4.46
   sn-Glycero-3-phosphoethanolamine + H2O -> Ethanolamine + Glycerol 3-phosphate + H+  (cytosol)
   Genes: ACICU_RS01075 or ACICU_RS14490 or ACICU_RS15595

148. Lysophospholipase L1 (2-acylglycerophosphoethanolamine, n-C14:0) (LPLIPAL1E140), EC 3.1.1.5
   1-Acyl-sn-glycero-3-phosphoethanolamine (n-C14:0) + H2O -> sn-Glycero-3-phosphoethanolamine + H+ + tetradecanoate (n-C14:0)  (cytosol)
   Genes: ACICU_RS11220 or ACICU_RS12550 or ACICU_RS12760 or ACICU_RS11490

149. Lysophospholipase L1 (2-acylglycerophosphoethanolamine, n-C14:1) (LPLIPAL1E141), EC 3.1.1.5
   1-Acyl-sn-glycero-3-phosphoethanolamine (n-C14:1) + H2O -> sn-Glycero-3-phosphoethanolamine + H+ + tetradecenoate (n-C14:1)  (cytosol)
   Genes: ACICU_RS11220 or ACICU_RS12550 or ACICU_RS11490 or ACICU_RS12760

150. Lysophospholipase L1 (2-acylglycerophosphoethanolamine, n-C16:0) (LPLIPAL1E160), EC 3.1.1.5
   1-Acyl-sn-glycero-3-phosphoethanolamine (n-C16:0) + H2O -> sn-Glycero-3-phosphoethanolamine + H+ + Hexadecanoate (n-C16:0)  (cytosol)
   Genes: ACICU_RS11220 or ACICU_RS12550 or ACICU_RS12760 or ACICU_RS11490

151. Lysophospholipase L1 (2-acylglycerophosphoethanolamine, n-C16:1) (LPLIPAL1E161), EC 3.1.1.5
   1-Acyl-sn-glycero-3-phosphoethanolamine (n-C16:1) + H2O -> sn-Glycero-3-phosphoethanolamine + H+ + Hexadecenoate (n-C16:1)  (cytosol)
   Genes: ACICU_RS12760 or ACICU_RS11490 or ACICU_RS11220 or ACICU_RS12550

152. Lysophospholipase L1 (2-acylglycerophosphoethanolamine, n-C18:0) (LPLIPAL1E180), EC 3.1.1.5
   1-Acyl-sn-glycero-3-phosphoethanolamine (n-C18:0) + H2O -> sn-Glycero-3-phosphoethanolamine + H+ + octadecanoate (n-C18:0)  (cytosol)
   Genes: ACICU_RS12760 or ACICU_RS11490 or ACICU_RS11220 or ACICU_RS12550

153. Lysophospholipase L1 (2-acylglycerophosphoethanolamine, n-C18:1) (LPLIPAL1E181), EC 3.1.1.5
   1-Acyl-sn-glycero-3-phosphoethanolamine (n-C18:1) + H2O -> sn-Glycero-3-phosphoethanolamine + H+ + octadecenoate (n-C18:1)  (cytosol)
   Genes: ACICU_RS11220 or ACICU_RS12550 or ACICU_RS11490 or ACICU_RS12760

154. Lysophospholipase L1 (2-acylglycerophosphoglycerol, n-C12:0) (LPLIPAL1G120), EC 3.1.1.5
   1-Acyl-sn-glycero-3-phosphoglycerol (n-C12:0) + H2O -> laurate + Glycerophosphoglycerol + H+  (cytosol)
   Genes: ACICU_RS12550 or ACICU_RS11220 or ACICU_RS11490 or ACICU_RS12760

155. Glycerophosphodiester phosphodiesterase (Glycerophosphoglycerol) (GPDDA4), EC 3.1.4.46
   Glycerophosphoglycerol + H2O -> Glycerol 3-phosphate + Glycerol + H+  (cytosol)
   Genes: ACICU_RS14490 or ACICU_RS01075 or ACICU_RS15595

156. Lysophospholipase L1 (2-acylglycerophosphoglycerol, n-C14:0) (LPLIPAL1G140), EC 3.1.1.5
   1-Acyl-sn-glycero-3-phosphoglycerol (n-C14:0) + H2O -> Glycerophosphoglycerol + H+ + tetradecanoate (n-C14:0)  (cytosol)
   Genes: ACICU_RS12760 or ACICU_RS11490 or ACICU_RS12550 or ACICU_RS11220

157. Lysophospholipase L1 (2-acylglycerophosphoglycerol, n-C14:1) (LPLIPAL1G141), EC 3.1.1.5
   1-Acyl-sn-glycero-3-phosphoglycerol (n-C14:1) + H2O -> Glycerophosphoglycerol + H+ + tetradecenoate (n-C14:1)  (cytosol)
   Genes: ACICU_RS12550 or ACICU_RS11220 or ACICU_RS12760 or ACICU_RS11490

158. Lysophospholipase L1 (2-acylglycerophosphoglycerol, n-C16:0) (LPLIPAL1G160), EC 3.1.1.5
   1-Acyl-sn-glycero-3-phosphoglycerol (n-C16:0) + H2O -> Glycerophosphoglycerol + H+ + Hexadecanoate (n-C16:0)  (cytosol)
   Genes: ACICU_RS12550 or ACICU_RS11220 or ACICU_RS12760 or ACICU_RS11490

159. Lysophospholipase L1 (2-acylglycerophosphoglycerol, n-C16:1) (LPLIPAL1G161), EC 3.1.1.5
   1-Acyl-sn-glycero-3-phosphoglycerol (n-C16:1) + H2O -> Glycerophosphoglycerol + H+ + Hexadecenoate (n-C16:1)  (cytosol)
   Genes: ACICU_RS12550 or ACICU_RS11220 or ACICU_RS11490 or ACICU_RS12760

160. Lysophospholipase L1 (2-acylglycerophosphoglycerol, n-C18:0) (LPLIPAL1G180), EC 3.1.1.5
   1-Acyl-sn-glycero-3-phosphoglycerol (n-C18:0) + H2O -> Glycerophosphoglycerol + H+ + octadecanoate (n-C18:0)  (cytosol)
   Genes: ACICU_RS12760 or ACICU_RS11490 or ACICU_RS12550 or ACICU_RS11220

161. Lysophospholipase L1 (2-acylglycerophosphoglycerol, n-C18:1) (LPLIPAL1G181), EC 3.1.1.5
   1-Acyl-sn-glycero-3-phosphoglycerol (n-C18:1) + H2O -> Glycerophosphoglycerol + H+ + octadecenoate (n-C18:1)  (cytosol)
   Genes: ACICU_RS12550 or ACICU_RS11220 or ACICU_RS12760 or ACICU_RS11490

162. Lysophospholipase L2 (2-acylglycerophosphotidate, n-C12:0) (LPLIPAL2A120), EC 3.1.1.5
   2-dodecanoyl-sn-glycerol 3-phosphate + H2O -> laurate + Glycerol 3-phosphate + 2 H+  (cytosol)
   Genes: ACICU_RS11490 or ACICU_RS12760 or ACICU_RS12550 or ACICU_RS11220

163. Lysophospholipase L2 (2-acylglycerophosphotidate, n-C14:0) (LPLIPAL2A140), EC 3.1.1.5
   2-tetradecanoyl-sn-glycerol 3-phosphate + H2O -> Glycerol 3-phosphate + 2 H+ + tetradecanoate (n-C14:0)  (cytosol)
   Genes: ACICU_RS11220 or ACICU_RS12550 or ACICU_RS12760 or ACICU_RS11490

164. Lysophospholipase L2 (2-acylglycerophosphotidate, n-C14:1) (LPLIPAL2A141), EC 3.1.1.5
   2-tetradec-7-enoyl-sn-glycerol 3-phosphate + H2O -> Glycerol 3-phosphate + 2 H+ + tetradecenoate (n-C14:1)  (cytosol)
   Genes: ACICU_RS12550 or ACICU_RS11220 or ACICU_RS12760 or ACICU_RS11490

165. Lysophospholipase L2 (2-acylglycerophosphotidate, n-C16:0) (LPLIPAL2A160), EC 3.1.1.5
   2-hexadecanoyl-sn-glycerol 3-phosphate + H2O -> Glycerol 3-phosphate + 2 H+ + Hexadecanoate (n-C16:0)  (cytosol)
   Genes: ACICU_RS11220 or ACICU_RS12550 or ACICU_RS11490 or ACICU_RS12760

166. Lysophospholipase L2 (2-acylglycerophosphotidate, n-C16:1) (LPLIPAL2A161), EC 3.1.1.5
   2-hexadec-9-enoyl-sn-glycerol 3-phosphate + H2O -> Glycerol 3-phosphate + 2 H+ + Hexadecenoate (n-C16:1)  (cytosol)
   Genes: ACICU_RS11220 or ACICU_RS12550 or ACICU_RS11490 or ACICU_RS12760

167. Lysophospholipase L2 (2-acylglycerophosphotidate, n-C18:0) (LPLIPAL2A180), EC 3.1.1.5
   2-octadecanoyl-sn-glycerol 3-phosphate + H2O -> Glycerol 3-phosphate + 2 H+ + octadecanoate (n-C18:0)  (cytosol)
   Genes: ACICU_RS11220 or ACICU_RS12550 or ACICU_RS12760 or ACICU_RS11490

168. Lysophospholipase L2 (2-acylglycerophosphotidate, n-C18:1) (LPLIPAL2A181), EC 3.1.1.5
   2-octadec-11-enoyl-sn-glycerol 3-phosphate + H2O -> Glycerol 3-phosphate + 2 H+ + octadecenoate (n-C18:1)  (cytosol)
   Genes: ACICU_RS12550 or ACICU_RS11220 or ACICU_RS11490 or ACICU_RS12760

169. Lysophospholipase L2 (2-acylglycerophosphoethanolamine, n-C12:0) (LPLIPAL2E120), EC 3.1.1.5
   2-Acyl-sn-glycero-3-phosphoethanolamine (n-C12:0) + H2O -> laurate + sn-Glycero-3-phosphoethanolamine + H+  (cytosol)
   Genes: ACICU_RS11220 or ACICU_RS12550 or ACICU_RS12760 or ACICU_RS11490

170. Lysophospholipase L2 (2-acylglycerophosphoethanolamine, n-C14:0) (LPLIPAL2E140), EC 3.1.1.5
   2-Acyl-sn-glycero-3-phosphoethanolamine (n-C14:0) + H2O -> sn-Glycero-3-phosphoethanolamine + H+ + tetradecanoate (n-C14:0)  (cytosol)
   Genes: ACICU_RS12760 or ACICU_RS11490 or ACICU_RS11220 or ACICU_RS12550

171. Lysophospholipase L2 (2-acylglycerophosphoethanolamine, n-C14:1) (LPLIPAL2E141), EC 3.1.1.5
   2-Acyl-sn-glycero-3-phosphoethanolamine (n-C14:1) + H2O -> sn-Glycero-3-phosphoethanolamine + H+ + tetradecenoate (n-C14:1)  (cytosol)
   Genes: ACICU_RS12550 or ACICU_RS11220 or ACICU_RS12760 or ACICU_RS11490

172. Lysophospholipase L2 (2-acylglycerophosphoethanolamine, n-C16:0) (LPLIPAL2E160), EC 3.1.1.5
   2-Acyl-sn-glycero-3-phosphoethanolamine (n-C16:0) + H2O -> sn-Glycero-3-phosphoethanolamine + H+ + Hexadecanoate (n-C16:0)  (cytosol)
   Genes: ACICU_RS11490 or ACICU_RS12760 or ACICU_RS12550 or ACICU_RS11220

173. Lysophospholipase L2 (2-acylglycerophosphoethanolamine, n-C16:1) (LPLIPAL2E161), EC 3.1.1.5
   2-Acyl-sn-glycero-3-phosphoethanolamine (n-C16:1) + H2O -> sn-Glycero-3-phosphoethanolamine + H+ + Hexadecenoate (n-C16:1)  (cytosol)
   Genes: ACICU_RS12760 or ACICU_RS11490 or ACICU_RS11220 or ACICU_RS12550

174. Lysophospholipase L2 (2-acylglycerophosphoethanolamine, n-C18:0) (LPLIPAL2E180), EC 3.1.1.5
   2-Acyl-sn-glycero-3-phosphoethanolamine (n-C18:0) + H2O -> sn-Glycero-3-phosphoethanolamine + H+ + octadecanoate (n-C18:0)  (cytosol)
   Genes: ACICU_RS12550 or ACICU_RS11220 or ACICU_RS11490 or ACICU_RS12760

175. Lysophospholipase L2 (2-acylglycerophosphoethanolamine, n-C18:1) (LPLIPAL2E181), EC 3.1.1.5
   2-Acyl-sn-glycero-3-phosphoethanolamine (n-C18:1) + H2O -> sn-Glycero-3-phosphoethanolamine + H+ + octadecenoate (n-C18:1)  (cytosol)
   Genes: ACICU_RS12760 or ACICU_RS11490 or ACICU_RS11220 or ACICU_RS12550

176. Lysophospholipase L2 (2-acylglycerophosphoglycerol, n-C12:0) (LPLIPAL2G120), EC 3.1.1.5
   2-Acyl-sn-glycero-3-phosphoglycerol (n-C12:0) + H2O -> laurate + Glycerophosphoglycerol + H+  (cytosol)
   Genes: ACICU_RS11490 or ACICU_RS12760 or ACICU_RS11220 or ACICU_RS12550

177. Lysophospholipase L2 (2-acylglycerophosphoglycerol, n-C14:0) (LPLIPAL2G140), EC 3.1.1.5
   2-Acyl-sn-glycero-3-phosphoglycerol (n-C14:0) + H2O -> Glycerophosphoglycerol + H+ + tetradecanoate (n-C14:0)  (cytosol)
   Genes: ACICU_RS12550 or ACICU_RS11220 or ACICU_RS12760 or ACICU_RS11490

178. Lysophospholipase L2 (2-acylglycerophosphoglycerol, n-C14:1) (LPLIPAL2G141), EC 3.1.1.5
   2-Acyl-sn-glycero-3-phosphoglycerol (n-C14:1) + H2O -> Glycerophosphoglycerol + H+ + tetradecenoate (n-C14:1)  (cytosol)
   Genes: ACICU_RS12760 or ACICU_RS11490 or ACICU_RS11220 or ACICU_RS12550

179. Lysophospholipase L2 (2-acylglycerophosphoglycerol, n-C16:0) (LPLIPAL2G160), EC 3.1.1.5
   2-Acyl-sn-glycero-3-phosphoglycerol (n-C16:0) + H2O -> Glycerophosphoglycerol + H+ + Hexadecanoate (n-C16:0)  (cytosol)
   Genes: ACICU_RS12760 or ACICU_RS11490 or ACICU_RS11220 or ACICU_RS12550

180. Lysophospholipase L2 (2-acylglycerophosphoglycerol, n-C16:1) (LPLIPAL2G161), EC 3.1.1.5
   2-Acyl-sn-glycero-3-phosphoglycerol (n-C16:1) + H2O -> Glycerophosphoglycerol + H+ + Hexadecenoate (n-C16:1)  (cytosol)
   Genes: ACICU_RS12760 or ACICU_RS11490 or ACICU_RS12550 or ACICU_RS11220

181. Lysophospholipase L2 (2-acylglycerophosphoglycerol, n-C18:0) (LPLIPAL2G180), EC 3.1.1.5
   2-Acyl-sn-glycero-3-phosphoglycerol (n-C18:0) + H2O -> Glycerophosphoglycerol + H+ + octadecanoate (n-C18:0)  (cytosol)
   Genes: ACICU_RS11220 or ACICU_RS12550 or ACICU_RS11490 or ACICU_RS12760

182. Lysophospholipase L2 (2-acylglycerophosphoglycerol, n-C18:1) (LPLIPAL2G181), EC 3.1.1.5
   2-Acyl-sn-glycero-3-phosphoglycerol (n-C18:1) + H2O -> Glycerophosphoglycerol + H+ + octadecenoate (n-C18:1)  (cytosol)
   Genes: ACICU_RS11490 or ACICU_RS12760 or ACICU_RS12550 or ACICU_RS11220